One subsystem of AGORA2 Staphylococcus aureus M0999, a genome-scale metabolic model of Staphylococcus aureus M0999, version 2.01: 5 reactions and 5 genes.

1. acetolactate decarboxylase, EC 4.1.1.5
   (S)-2-Acetolactate + H+ -> (R)-Acetoin + CO2  (cytosol)
   Genes: U3Y_RS16640 or U3Y_RS14715

2. acetoin dehydrogenase complex, EC 2.3.1.190
   (R)-Acetoin + CoA + NAD+ <-> Acetaldehyde + Acetyl-CoA + H+ + NADH  (cytosol)

3. R R butanediol dehydrogenase, EC 1.1.1.4
   R R 2 3 Butanediol + NAD+ <-> (R)-Acetoin + H+ + NADH  (cytosol)
   Genes: U3Y_RS04405

4. acyl-CoA dehydrogenase (butanoyl-CoA), EC 1.3.8.1
   crotonoyl-CoA(4-) + H+ + NADH <-> Butanoyl-CoA + NAD+  (cytosol)
   Genes: U3Y_RS04645 or U3Y_RS15085

5. acyl-CoA dehydrogenase (hexanoyl-CoA), EC 1.3.8.1
   H+ + trans-Hex-2-enoyl-CoA + NADH <-> Hexanoyl-CoA (n-C6:0CoA) + NAD+  (cytosol)
   Genes: U3Y_RS15085 or U3Y_RS04645

Genes: U3Y_RS16640, U3Y_RS14715, U3Y_RS04645, U3Y_RS15085, U3Y_RS04405

Subsystem: Butanoate metabolism